One subsystem of AGORA2 Cutibacterium acnes HL078PA1, a genome-scale metabolic model of Cutibacterium acnes HL078PA1, version 2.01: 22 reactions and 27 genes.

1. arabinose isomerase, EC 5.3.1.3
   D-Arabinose <-> D-ribulose  (cytosol)

2. D-Ribulokinase, EC 2.7.1.47
   ATP + D-ribulose -> ADP + H+ + D-ribulose 5-phosphate(2-)  (cytosol)

3. Ribulose 5-Phosphate 3-Epimerase, EC 5.1.3.1
   D-ribulose 5-phosphate(2-) <-> D-xylulose 5-phosphate(2-)  (cytosol)
   Genes: HMPREF9569_RS04235 or WP_002543824.1

4. D-xylulose-5-phosphate:thiamin diphosphate glycolaldehydetransferase
   H+ + Thiamine diphosphate + D-xylulose 5-phosphate(2-) <-> alpha,beta-Dihydroxyethyl-ThDP + Glyceraldehyde 3-phosphate  (cytosol)
   Genes: WP_002518991.1

5. 2-Deoxy-D-ribose-5-phosphate acetaldehyde-lyase, EC 4.1.2.4
   2-deoxy-D-ribose 5-phosphate(2-) <-> Acetaldehyde + Glyceraldehyde 3-phosphate  (cytosol)
   Genes: HMPREF9569_RS11115 or HMPREF9569_RS04315

6. 2-dehydro-3-deoxy-D-gluconate-6-phosphate, EC 4.1.2.14
   2-Dehydro-3-deoxy-D-gluconate 6-phosphate <-> Glyceraldehyde 3-phosphate + Pyruvate  (cytosol)
   Genes: 765071.3.177_1.peg or 765071.3.451_1.peg

7. Transaldolase, EC 2.2.1.2
   Glyceraldehyde 3-phosphate + Sedoheptulose 7-phosphate <-> D-Erythrose 4-phosphate + D-Fructose 6-phosphate  (cytosol)
   Genes: 765071.3.367_41.peg

8. Sedoheptulose 1,7-bisphosphate D-glyceraldehyde-3-phosphate-lyase, EC 4.1.2.13
   Sedoheptulose 1,7-bisphosphate <-> Dihydroxyacetone phosphate + D-Erythrose 4-phosphate  (cytosol)
   Genes: HMPREF9569_RS11275 or HMPREF9569_RS11215

9. Transketolase, EC 2.2.1.1
   D-Erythrose 4-phosphate + D-xylulose 5-phosphate(2-) <-> D-Fructose 6-phosphate + Glyceraldehyde 3-phosphate  (cytosol)
   Genes: 765071.3.874_42.peg

10. Transketolase, EC 2.2.1.1
   alpha-D-Ribose 5-phosphate + D-xylulose 5-phosphate(2-) <-> Glyceraldehyde 3-phosphate + Sedoheptulose 7-phosphate  (cytosol)
   Genes: 765071.3.874_42.peg

11. ATPSedoheptulose 7-phosphate 1-phosphotransferase, EC 2.7.1.11
   ATP + Sedoheptulose 7-phosphate -> ADP + H+ + Sedoheptulose 1,7-bisphosphate  (cytosol)
   Genes: WP_002543707.1 or WP_011183599.1 or HMPREF9569_RS08200

12. Ribose-5-Phosphate Isomerase, EC 5.3.1.6
   alpha-D-Ribose 5-phosphate <-> D-ribulose 5-phosphate(2-)  (cytosol)
   Genes: 765071.3.1078_40.peg

13. Deoxyribokinase, EC 2.7.1.15
   ATP + 2-deoxy-D-ribose -> 2-deoxy-D-ribose 5-phosphate(2-) + ADP + H+  (cytosol)
   Genes: HMPREF9569_RS07835 or WP_002515739.1

14. beta-D-Glucose-6-phosphateNADP+ 1-oxoreductase, EC 1.1.1.49
   beta-D-glucose 6-phosphate + NADP+ <-> 6-phospho-D-glucono-1,5-lactone + H+ + NADPH  (cytosol)
   Genes: 765071.3.1109_46.peg

15. 6-Phosphogluconolactonase, EC 3.1.1.31
   6-phospho-D-glucono-1,5-lactone + H2O -> 6-Phospho-D-gluconate + H+  (cytosol)
   Genes: 765071.3.1107_31.peg

16. Phosphogluconate Dehydrogenase, EC 1.1.1.351, 1.1.1.44
   6-Phospho-D-gluconate + NADP+ -> CO2 + NADPH + D-ribulose 5-phosphate(2-)  (cytosol)
   Genes: 765071.3.1072_18.peg

17. glucose 6-phosphate dehydrogenase
   D-Glucose 6-phosphate + NADP+ -> 6-phospho-D-glucono-1,5-lactone + H+ + NADPH  (cytosol)
   Genes: 765071.3.1109_46.peg

18. ATP:Sedoheptulose 1-Phosphotransferase, EC 2.7.1.3
   Sedoheptulose + ATP <-> Sedoheptulose 1-phosphate + ADP + H+  (cytosol)
   Genes: HMPREF9569_RS00510

19. Ribokinase, EC 2.7.1.15
   ATP + D-ribose -> ADP + H+ + alpha-D-Ribose 5-phosphate  (cytosol)
   Genes: WP_002515739.1 or HMPREF9569_RS07835

20. Phosphoribosylpyrophosphate Synthetase, EC 2.7.6.1
   ATP + alpha-D-Ribose 5-phosphate <-> AMP + H+ + 5-Phospho-alpha-D-ribose 1-diphosphate  (cytosol)
   Genes: HMPREF9569_RS10275 or WP_002513271.1

21. L-ribulokinase (L-ribulose), EC 2.7.1.16
   ATP + L-Ribulose -> ADP + H+ + L-Ribulose 5-phosphate  (cytosol)
   Genes: HMPREF9569_RS07595 or WP_002543679.1 or HMPREF9569_RS07605

22. Xylulokinase, EC 2.7.1.17
   ATP + D-xylulose -> ADP + H+ + D-xylulose 5-phosphate(2-)  (cytosol)
   Genes: WP_002543678.1

Genes: HMPREF9569_RS07835, WP_002515739.1, HMPREF9569_RS11115, HMPREF9569_RS04315, 765071.3.177_1.peg, 765071.3.451_1.peg, HMPREF9569_RS11275, HMPREF9569_RS11215, 765071.3.1109_46.peg, 765071.3.1072_18.peg, HMPREF9569_RS00510, WP_002543707.1, WP_011183599.1, HMPREF9569_RS08200, 765071.3.1107_31.peg, HMPREF9569_RS10275, WP_002513271.1, HMPREF9569_RS07595, WP_002543679.1, HMPREF9569_RS07605, HMPREF9569_RS04235, WP_002543824.1, 765071.3.1078_40.peg, 765071.3.367_41.peg, WP_002518991.1, 765071.3.874_42.peg, WP_002543678.1

Subsystem: Pentose phosphate pathway